Pathway: Glycerolipid metabolism - Mesorhizobium sp. 131-2-1
KEGG pathway mesx00561
Organism: Mesorhizobium sp. 131-2-1
The steps and any description are KEGG's general ones. This genome's genes are matched to them by orthology.
Only part of this genome's gene assignments is listed here.
Class: Metabolism > Lipid metabolism

Reactions
  Glycerol => sn-Glycerol 3-phosphate. ATP + Glycerol <=> ADP + sn-Glycerol 3-phosphate (R00847, EC 2.7.1.30). Catalysed by glycerol kinase: glpK (MesoLj131a_36820).
